# Penicillin and cephalosporin biosynthesis - Streptomyces sp. S1D4-11
KEGG pathway stsd00311
Organism: Streptomyces sp. S1D4-11 (Prokaryotes > Bacteria > Actinomycetota > Streptomyces)
Projected from a reference pathway through KEGG orthologs, so not all of it need apply to this organism.
Class: Metabolism > Biosynthesis of other secondary metabolites

[Reactions]
* Cephalosporin C => Deacetylcephalosporin C. Cephalosporin C + H2O <=> Deacetylcephalosporin C + Acetate (R03062, EC 3.1.1.41). Catalysed by cephalosporin-C deacetylase: HEP87_08440.
* Penicillin => 6-Aminopenicillanate. Penicillin + H2O <=> Carboxylate + 6-Aminopenicillanate (R02170, EC 3.5.1.11). Catalysed by penicillin G amidase: HEP87_23630, HEP87_26465, HEP87_62300.
* Penicillin => Penicilloic acid. Penicillin + H2O <=> Penicilloic acid (R06363, EC 3.5.2.6). Catalysed by beta-lactamase class A: bla (HEP87_26025).
